Benzoate degradation in Klebsiella pneumoniae subsp. pneumoniae HS11286
Subsystem of KBase model GCF_000240185.1, a genome-scale metabolic model of Klebsiella pneumoniae subsp. pneumoniae HS11286. It holds 10 reactions and 14 genes.
The model file names no subsystems; reactions are grouped by the subsystem or pathway that their identifiers have in BiGG, VMH, KEGG or MetaCyc, so a group may be only a fragment of its pathway.

- NADP + (S)-3-Hydroxybutyryl-CoA ⇌ NADPH + H+ + Acetoacetyl-CoA in the cytosol. (S)-3-Hydroxybutanoyl-CoA:NADP+ oxidoreductase (EC 1.1.1.157), encoded by KPHS_30350. KEGG R01976.
- NADH + O2 + H+ + Benzoate → NAD + cis-1,2-dihydroxybenzoate in the cytosol. benzoate 1,2-dioxygenase (EC 1.14.12.10), encoded by KPHS_28410 or KPHS_28420. KEGG R05621.
- NAD + cis-1,2-dihydroxybenzoate → NADH + CO2 + Catechol in the cytosol. (1R,6S)-1,6-dihydroxycyclohexa-2,4-diene-1-carboxylate:NAD+ oxidoreductase (decarboxylating) (EC 1.3.1.25), encoded by KPHS_28390. KEGG R00813.
- O2 + Catechol → 2 H+ + cis,cis-Muconate in the cytosol. Catechol:oxygen 1,2-oxidoreductase(decyclizing) (EC 1.13.11.1), encoded by KPHS_28430. KEGG R00817.
- O2 + Protocatechuate → 2 H+ + 3-Carboxy-cis,cis-muconate in the cytosol. Protocatechuate:oxygen 3,4-oxidoreductase (decyclizing) (EC 1.13.11.3), encoded by KPHS_29270 or KPHS_29260. KEGG R01631.
- 4-Carboxymuconolactone ⇌ H+ + 3-Carboxy-cis,cis-muconate in the cytosol. 2-Carboxy-2,5-dihydro-5-oxofuran-2-acetate lyase (decyclizing) (EC 5.5.1.2), encoded by KPHS_24490. KEGG R03307.
- H+ + 4-Carboxymuconolactone → CO2 + 3-oxoadipate-enol-lactone in the cytosol. 4-Carboxymuconolactone carboxy-lyase (EC 4.1.1.44), encoded by KPHS_00900 and KPHS_24510 and KPHS_43800 and KPHS_25760. KEGG R03470.
- H2O + 3-oxoadipate-enol-lactone → H+ + 3-Oxoadipate in the cytosol. 4-Carboxymethylbut-3-en-4-olide enol-lactonohydrolase (EC 3.1.1.24), encoded by KPHS_24500. KEGG R02991.
- 2-Hydroxymuconate → 4-Oxalocrotonate in the cytosol. 4-oxalocrotonate tautomerase (EC 5.3.2.-, 5.3.2.6), encoded by KPHS_35200. KEGG R03966.
- NADPH + O2 + H+ + Benzoate → NADP + cis-1,2-dihydroxybenzoate in the cytosol. rxn03898 (EC 1.14.12.10), encoded by KPHS_28410 or KPHS_28420. KEGG R05622.